One subsystem of SRR9274769.asm1 (Gibbons-Lab/2021_microbiome_course_data), a genome-scale metabolic model of an organism or community that the file does not name: 4 reactions and 11 genes.
The model file names no subsystems; reactions are grouped by the subsystem or pathway that their identifiers have in BiGG, VMH, KEGG or MetaCyc, so a group may be only a fragment of its pathway.

1. Carnosine transport via ABC system  periplasm
   ATP [cytosol] + L-Carnosine [periplasm] + H2O [cytosol] → ADP [cytosol] + L-Carnosine [cytosol] + H+ [cytosol] + Phosphate [cytosol]
   Genes: (k141_19_94 and k141_24_120 and k141_24_154 and k141_24_155) or (k141_19_90 and k141_19_94 and k141_24_120 and k141_24_154 and k141_24_155)

2. Oxo arginine transport via ABC system  periplasm
   2-Oxoarginine [periplasm] + ATP [cytosol] + H2O [cytosol] → 2-Oxoarginine [cytosol] + ADP [cytosol] + H+ [cytosol] + Phosphate [cytosol]

3. Phenylacetaldehyde transport via ABC system  periplasm
   ATP [cytosol] + H2O [cytosol] + Phenylacetaldehyde [periplasm] → ADP [cytosol] + H+ [cytosol] + Phenylacetaldehyde [cytosol] + Phosphate [cytosol]
   Genes: k141_68_14

4. Urea transport via ABC system (periplasm)
   ATP [cytosol] + H2O [cytosol] + Urea [periplasm] → ADP [cytosol] + H+ [cytosol] + Phosphate [cytosol] + Urea [cytosol]
   Genes: (k141_19_51 and k141_19_52 and k141_19_54 and k141_19_55) or (k141_19_52 and k141_19_54 and k141_19_55 and k141_93_50)
   Rhea 32803, 32804; MetaNetX MNXR105155

Genes: k141_19_94, k141_24_120, k141_24_154, k141_24_155, k141_19_90, k141_68_14, k141_19_51, k141_19_52, k141_19_54, k141_19_55, k141_93_50

Subsystem: Transport, ABC system